Leuconostoc mesenteroides strain LK-151 (Tjmoutinho/Lactobacillus): Fructose and mannose metabolism
Organism: Leuconostoc mesenteroides
4 reactions and 6 genes.
The model file names no subsystems; reactions are grouped by the subsystem or pathway that their identifiers have in BiGG, VMH, KEGG or MetaCyc, so a group may be only a fragment of its pathway.

1. D-Glucitol:NAD+ 2-oxidoreductase, EC 1.1.1.124, 1.1.1.138, 1.1.1.14
   NAD + Sorbitol <=> NADH + H+ + D-Fructose  (cytosol)
   Genes: 1245__SBML_DOT0SBML_DOT__peg_._794

2. ATP:D-fructose 1-phosphotransferase, EC 2.7.1.3
   ATP + D-Fructose <=> ADP + H+ + D-fructose-1-phosphate  (cytosol)
   Genes: 1245__SBML_DOT0SBML_DOT__peg_._42

3. ATP:D-fructose-1-phosphate 6-phosphotransferase, EC 2.7.1.56
   ATP + D-fructose-1-phosphate <=> ADP + H+ + D-fructose-1,6-bisphosphate  (cytosol)
   Genes: 1245__SBML_DOT0SBML_DOT__peg_._1087 or 1245__SBML_DOT0SBML_DOT__peg_._1548

4. L-Rhamnulose-1-phosphate lactaldehyde-lyase, EC 4.1.2.19
   L-Rhamnulose 1-phosphate <=> Glycerone-phosphate + L-Lactaldehyde  (cytosol)
   Genes: 1245__SBML_DOT0SBML_DOT__peg_._122 or 1245__SBML_DOT0SBML_DOT__peg_._1757

Genes: 1245__SBML_DOT0SBML_DOT__peg_._1087, 1245__SBML_DOT0SBML_DOT__peg_._1548, 1245__SBML_DOT0SBML_DOT__peg_._42, 1245__SBML_DOT0SBML_DOT__peg_._794, 1245__SBML_DOT0SBML_DOT__peg_._122, 1245__SBML_DOT0SBML_DOT__peg_._1757